Metabolic pathways - Corynebacterium pelargi (part 3 of 6)
KEGG pathway cpeg01100
Organism: Corynebacterium pelargi (Prokaryotes > Bacteria > Actinomycetota > Corynebacterium)
The steps and any description are KEGG's general ones. This genome's genes are matched to them by orthology.

## Biotin biosynthesis, pimeloyl-ACP/CoA => biotin (module M00123, complete in this genome)
1. Pimeloyl-[acyl-carrier protein] <=> 8-Amino-7-oxononanoate. Pimeloyl-[acyl-carrier protein] + L-Alanine <=> 8-Amino-7-oxononanoate + Acyl-carrier protein + CO2 (R10124, EC 2.3.1.47). Catalysed by 8-amino-7-oxononanoate synthase: bioF (CPELA_04940).
2. New starting compound: Pimeloyl-CoA <=> 8-Amino-7-oxononanoate. Pimeloyl-CoA + L-Alanine <=> 8-Amino-7-oxononanoate + CoA + CO2 (R03210, EC 2.3.1.47). Catalysed by 8-amino-7-oxononanoate synthase: bioF.
3. 8-Amino-7-oxononanoate <=> 7,8-Diaminononanoate. S-Adenosyl-L-methionine + 8-Amino-7-oxononanoate <=> S-Adenosyl-4-methylthio-2-oxobutanoate + 7,8-Diaminononanoate (R03231, EC 2.6.1.62). Catalysed by adenosylmethionine---8-amino-7-oxononanoate aminotransferase: bioA (CPELA_05910).
4. 7,8-Diaminononanoate <=> Dethiobiotin. ATP + 7,8-Diaminononanoate + CO2 <=> ADP + Orthophosphate + Dethiobiotin (R03182, EC 6.3.3.3). Catalysed by dethiobiotin synthetase: bioD1 (CPELA_05905), bioD2 (CPELA_05915).
5. Dethiobiotin <=> Biotin. Dethiobiotin + Sulfur donor + 2 S-Adenosyl-L-methionine + 2 e- + 2 H+ <=> Biotin + 2 L-Methionine + 2 5'-Deoxyadenosine (R01078, EC 2.8.1.6). Catalysed by biotin synthase: bioB (CPELA_00225).

## Galactofuranan biosynthesis, decaprenyl phosphate + UDP-GlcNAc (+ dTDP-Rha/UDP-Galf) => GL-5 (module M00888, complete in this genome)
1. Decaprenol phosphate + UDP-N-acetyl-D-glucosamine <=> GlcNAc-pyrophosphoryldecaprenol. UDP-N-acetyl-D-glucosamine + Decaprenol phosphate <=> UMP + GlcNAc-pyrophosphoryldecaprenol (R12075, EC 2.7.8.35). Catalysed by UDP-GlcNAc:undecaprenyl-phosphate/decaprenyl-phosphate GlcNAc-1-phosphate transferase: wecA (CPELA_06595).
2. GlcNAc-pyrophosphoryldecaprenol + dTDP-L-rhamnose <=> Rhamnosyl-N-acetyl-glucosaminyl-decaprenyl diphosphate. dTDP-L-rhamnose + GlcNAc-pyrophosphoryldecaprenol <=> dTDP + Rhamnosyl-N-acetyl-glucosaminyl-decaprenyl diphosphate (R12077, EC 2.4.1.289). Catalysed by N-acetylglucosaminyl-diphospho-decaprenol L-rhamnosyltransferase: wbbL (CPELA_08425).
3. Rhamnosyl-N-acetyl-glucosaminyl-decaprenyl diphosphate + UDP-alpha-D-galactofuranose <=> Glycolipid 3. UDP-alpha-D-galactofuranose + Rhamnosyl-N-acetyl-glucosaminyl-decaprenyl diphosphate <=> UDP + Glycolipid 3 (R12078, EC 2.4.1.287). Catalysed by rhamnopyranosyl-N-acetylglucosaminyl-diphospho-decaprenol beta-1,3/1,4-galactofuranosyltransferase: glfT2 (CPELA_10670).
4. Glycolipid 3 <=> Glycolipid 4. UDP-alpha-D-galactofuranose + Glycolipid 3 <=> UDP + Glycolipid 4 (R12079, EC 2.4.1.287). Catalysed by rhamnopyranosyl-N-acetylglucosaminyl-diphospho-decaprenol beta-1,3/1,4-galactofuranosyltransferase: glfT2.
5. Glycolipid 4 <=> Glycolipid 5. UDP-alpha-D-galactofuranose + Glycolipid 4 <=> UDP + Glycolipid 5 (R12080, EC 2.4.1.288). Catalysed by galactofuranosylgalactofuranosylrhamnosyl-N-acetylglucosaminyl-diphospho-decaprenol beta-1,5/1,6-galactofuranosyltransferase: glfT1 (CPELA_00910).

## Adenine ribonucleotide biosynthesis, IMP => ADP,ATP (module M00049, complete in this genome)
1. IMP <=> N6-(1,2-Dicarboxyethyl)-AMP. GTP + IMP + L-Aspartate <=> GDP + Orthophosphate + N6-(1,2-Dicarboxyethyl)-AMP (R01135, EC 6.3.4.4). Catalysed by adenylosuccinate synthase: purA (CPELA_01420).
2. N6-(1,2-Dicarboxyethyl)-AMP <=> AMP. N6-(1,2-Dicarboxyethyl)-AMP <=> Fumarate + AMP (R01083, EC 4.3.2.2). Catalysed by adenylosuccinate lyase: purB.
3. AMP <=> ADP. ATP + AMP <=> 2 ADP (R00127, EC 2.7.4.3). Catalysed by adenylate kinase: adk (CPELA_09090).
4. ADP <=> ATP. ATP + NDP <=> ADP + Nucleoside triphosphate (R00331, EC 2.7.4.6). Catalysed by nucleoside-diphosphate kinase: ndk.

## C1-unit interconversion, prokaryotes (module M00140, complete in this genome)
1. Tetrahydrofolate <=> 5,10-Methylenetetrahydrofolate. 5,10-Methylenetetrahydrofolate + Glycine + H2O <=> Tetrahydrofolate + L-Serine (R00945, EC 2.1.2.1). Catalysed by glycine hydroxymethyltransferase: glyA1 (CPELA_07220).
2. 5,10-Methylenetetrahydrofolate <=> 5,10-Methenyltetrahydrofolate. 5,10-Methylenetetrahydrofolate + NADP+ <=> 5,10-Methenyltetrahydrofolate + NADPH (R01220, EC 1.5.1.5). Catalysed by methylenetetrahydrofolate dehydrogenase (NADP+) / methenyltetrahydrofolate cyclohydrolase: folD (CPELA_08735).
3. 5,10-Methenyltetrahydrofolate <=> 10-Formyltetrahydrofolate. 5,10-Methenyltetrahydrofolate + H2O <=> 10-Formyltetrahydrofolate + H+ (R01655, EC 3.5.4.9). Catalysed by methylenetetrahydrofolate dehydrogenase (NADP+) / methenyltetrahydrofolate cyclohydrolase: folD.
4. 10-Formyltetrahydrofolate <=> Tetrahydrofolate. Tetrahydrofolate + Formate + ATP <=> ADP + Orthophosphate + 10-Formyltetrahydrofolate (R00943, EC 6.3.4.3). Catalysed by formate--tetrahydrofolate ligase: fhs (CPELA_05550).

## UDP-Glc biosynthesis, Glc => UDP-Glc (module M00549, complete in this genome)
1. alpha-D-Glucose <=> alpha-D-Glucose 6-phosphate. Reaction R01786 (glkA, nagK), as in step 1 of module M00001. Alternatively: Reaction R02189 (ppgK), as in step 1 of module M00001.
2. alpha-D-Glucose 6-phosphate <=> D-Glucose 1-phosphate. D-Glucose 1-phosphate <=> alpha-D-Glucose 6-phosphate (R00959, EC 5.4.2.2). Catalysed by phosphoglucomutase: pgm (CPELA_02335).
3. D-Glucose 1-phosphate <=> UDP-glucose. UTP + D-Glucose 1-phosphate <=> Diphosphate + UDP-glucose (R00289, EC 2.7.7.9). Catalysed by UTP--glucose-1-phosphate uridylyltransferase: gtaB (CPELA_07555).

## Glycine cleavage system (module M00621, complete in this genome)
1. Glycine + Lipoylprotein <=> [Protein]-S8-aminomethyldihydrolipoyllysine + CO2 (R03425, EC 1.4.4.2). Catalysed by glycine cleavage system P protein (glycine dehydrogenase): gcvP (CPELA_03590).
2. [Protein]-S8-aminomethyldihydrolipoyllysine + Tetrahydrofolate <=> Dihydrolipoylprotein + 5,10-Methylenetetrahydrofolate + Ammonia (R04125, EC 2.1.2.10). Catalysed by glycine cleavage system T protein (aminomethyltransferase): gcvT (CPELA_03585).
3. Dihydrolipoylprotein <=> Lipoylprotein. Dihydrolipoylprotein + NAD+ <=> Lipoylprotein + NADH + H+ (R03815, EC 1.8.1.4). Catalysed by dihydrolipoyl dehydrogenase: lpd.
4. From the substrate of step 2: Glycine + Tetrahydrofolate <=> Ammonia + 5,10-Methylenetetrahydrofolate. Glycine + Tetrahydrofolate + NAD+ <=> 5,10-Methylenetetrahydrofolate + Ammonia + CO2 + NADH + H+ (R01221, EC 1.4.1.27). Catalysed by glycine cleavage system P protein (glycine dehydrogenase): gcvP; dihydrolipoyl dehydrogenase: lpd; glycine cleavage system T protein (aminomethyltransferase): gcvT; glycine cleavage system H protein: gcvH (CPELA_03580).

## Galactose degradation, Leloir pathway, galactose => alpha-D-glucose-1P (module M00632, complete in this genome)
1. D-Galactose <=> alpha-D-Galactose (R10619, EC 5.1.3.3). Catalysed by aldose 1-epimerase: galM (CPELA_06835).
2. alpha-D-Galactose <=> alpha-D-Galactose 1-phosphate. ATP + alpha-D-Galactose <=> ADP + alpha-D-Galactose 1-phosphate (R01092, EC 2.7.1.6). Catalysed by galactokinase: CPELA_03330, galK (CPELA_06815).
3. alpha-D-Galactose 1-phosphate + UDP-glucose <=> UDP-alpha-D-galactose + D-Glucose 1-phosphate. UDP-glucose + alpha-D-Galactose 1-phosphate <=> D-Glucose 1-phosphate + UDP-alpha-D-galactose (R00955, EC 2.7.7.12). Catalysed by UDPglucose--hexose-1-phosphate uridylyltransferase: galT (CPELA_06820).
4. UDP-alpha-D-galactose <=> UDP-glucose. UDP-glucose <=> UDP-alpha-D-galactose (R00291, EC 5.1.3.2). Catalysed by UDP-glucose 4-epimerase: galE (CPELA_04755).

## Leucine biosynthesis, 2-oxoisovalerate => 2-oxoisocaproate (module M00432, complete in this genome)
1. 3-Methyl-2-oxobutanoic acid + Acetyl-CoA <=> alpha-Isopropylmalate. alpha-Isopropylmalate + CoA <=> Acetyl-CoA + 3-Methyl-2-oxobutanoic acid + H2O (R01213, EC 2.3.3.13). Catalysed by 2-isopropylmalate synthase: leuA (CPELA_10420).
2. alpha-Isopropylmalate => (2R,3S)-3-Isopropylmalate. alpha-Isopropylmalate <=> 2-Isopropylmaleate + H2O (R03968, EC 4.2.1.33). Catalysed by 3-isopropylmalate/(R)-2-methylmalate dehydratase large subunit: leuC (CPELA_06250); 3-isopropylmalate/(R)-2-methylmalate dehydratase small subunit: leuD (CPELA_06245). Then: (2R,3S)-3-Isopropylmalate <=> 2-Isopropylmaleate + H2O (R04001, EC 4.2.1.33). Catalysed by 3-isopropylmalate/(R)-2-methylmalate dehydratase large subunit: leuC; 3-isopropylmalate/(R)-2-methylmalate dehydratase small subunit: leuD.
3. (2R,3S)-3-Isopropylmalate <=> 4-Methyl-2-oxopentanoate. (2R,3S)-3-Isopropylmalate + NAD+ <=> (2S)-2-Isopropyl-3-oxosuccinate + NADH + H+ (R04426, EC 1.1.1.85). Catalysed by 3-isopropylmalate dehydrogenase: leuB (CPELA_06310). Then: 4-Methyl-2-oxopentanoate + CO2 <=> (2S)-2-Isopropyl-3-oxosuccinate (R01652). Non-enzymatic.

## dTDP-L-Rha biosynthesis, Glc-1P => dTDP-L-Rha (module M00793, complete in this genome)
1. D-Glucose 1-phosphate <=> dTDP-glucose. dTTP + D-Glucose 1-phosphate <=> Diphosphate + dTDP-glucose (R02328, EC 2.7.7.24). Catalysed by glucose-1-phosphate thymidylyltransferase: rmlA (CPELA_10080).
2. dTDP-glucose <=> dTDP-4-oxo-6-deoxy-D-glucose. dTDP-glucose <=> dTDP-4-oxo-6-deoxy-D-glucose + H2O (R06513, EC 4.2.1.46). Catalysed by dTDP-glucose 4,6-dehydratase: rmlB (CPELA_10070).
3. dTDP-4-oxo-6-deoxy-D-glucose <=> dTDP-4-dehydro-beta-L-rhamnose (R06514, EC 5.1.3.13). Catalysed by dTDP-4-dehydrorhamnose 3,5-epimerase/reductase: rfbC (CPELA_10075).
4. dTDP-4-dehydro-beta-L-rhamnose <=> dTDP-L-rhamnose. dTDP-L-rhamnose + NADP+ <=> dTDP-4-dehydro-beta-L-rhamnose + NADPH + H+ (R02777, EC 1.1.1.133). Catalysed by dTDP-4-dehydrorhamnose 3,5-epimerase/reductase: rfbC.

## Lipoic acid biosynthesis, plants and bacteria, octanoyl-ACP => dihydrolipoyl-E2/H (module M00881, complete in this genome)
1. Octanoyl-[acp] <=> [Lipoyl-carrier protein E2]-N6-octanoyl-L-lysine. Octanoyl-[acp] + Lipoyl-carrier protein E2 <=> [Lipoyl-carrier protein E2]-N6-octanoyl-L-lysine + Acyl-carrier protein (R12427, EC 2.3.1.181). Catalysed by lipoyl(octanoyl) transferase: lipB (CPELA_03575).
2. [Lipoyl-carrier protein E2]-N6-octanoyl-L-lysine <=> Enzyme N6-(dihydrolipoyl)lysine. [Lipoyl-carrier protein E2]-N6-octanoyl-L-lysine + [Fe-S] cluster scaffold protein carrying a [4Fe-4S]2+ cluster + 2 S-Adenosyl-L-methionine + 2 Reduced [2Fe-2S] ferredoxin + 8 H+ <=> Enzyme N6-(dihydrolipoyl)lysine + [Fe-S] cluster scaffold protein + 2 Hydrogen sulfide + 4 Fe2+ + 2 L-Methionine + 2 5'-Deoxyadenosine + 2 Oxidized [2Fe-2S] ferredoxin (R12423, EC 2.8.1.8). Catalysed by lipoyl synthase: lipA (CPELA_03570).
3. From the substrate of step 1: Octanoyl-[acp] <=> [Glycine cleavage system H]-N6-octanoyl-L-lysine. Octanoyl-[acp] + Glycine cleavage system H <=> [Glycine cleavage system H]-N6-octanoyl-L-lysine + Acyl-carrier protein (R12428, EC 2.3.1.181). Catalysed by lipoyl(octanoyl) transferase: lipB.
4. [Glycine cleavage system H]-N6-octanoyl-L-lysine <=> Dihydrolipoylprotein. [Glycine cleavage system H]-N6-octanoyl-L-lysine + [Fe-S] cluster scaffold protein carrying a [4Fe-4S]2+ cluster + 2 S-Adenosyl-L-methionine + 2 Reduced [2Fe-2S] ferredoxin + 8 H+ <=> Dihydrolipoylprotein + [Fe-S] cluster scaffold protein + 2 Hydrogen sulfide + 4 Fe2+ + 2 L-Methionine + 2 5'-Deoxyadenosine + 2 Oxidized [2Fe-2S] ferredoxin (R12424, EC 2.8.1.8). Catalysed by lipoyl synthase: lipA.

## UDP-L-FucNAc biosynthesis, UDP-GlcNAc => UDP-L-FucNAc (module M00923, complete in this genome)
1. UDP-N-acetyl-alpha-D-glucosamine <=> UDP-2-acetamido-2,6-dideoxy-beta-L-arabino-hexos-4-ulose. UDP-N-acetyl-alpha-D-glucosamine <=> UDP-2-acetamido-2,6-dideoxy-beta-L-arabino-hexos-4-ulose + H2O (R09697, EC 4.2.1.115). Catalysed by UDP-N-acetylglucosamine 4,6-dehydratase: capD (CPELA_00460).
2. UDP-2-acetamido-2,6-dideoxy-beta-L-arabino-hexos-4-ulose <=> UDP-2-acetamido-2,6-dideoxy-beta-L-lyxo-4-hexulose (R12553, EC 1.1.1.367). Catalysed by UDP-2-acetamido-2,6-beta-L-arabino-hexul-4-ose reductase: CPELA_00510.
3. UDP-2-acetamido-2,6-dideoxy-beta-L-lyxo-4-hexulose <=> UDP-2-acetamido-2,6-dideoxy-beta-L-talose. UDP-2-acetamido-2,6-dideoxy-beta-L-lyxo-4-hexulose + NADPH + H+ <=> UDP-2-acetamido-2,6-dideoxy-beta-L-talose + NADP+ (R12552, EC 1.1.1.367). Catalysed by UDP-2-acetamido-2,6-beta-L-arabino-hexul-4-ose reductase: CPELA_00510.
4. UDP-2-acetamido-2,6-dideoxy-beta-L-talose <=> UDP-N-acetyl-beta-L-fucosamine (R10676, EC 5.1.3.28). Catalysed by UDP-N-acetyl-L-fucosamine synthase: wbpI (CPELA_00505).

## Serine biosynthesis, glycerate-3P => serine (module M00020, complete in this genome)
1. 3-Phospho-D-glycerate <=> 3-Phosphonooxypyruvate. 3-Phospho-D-glycerate + NAD+ <=> 3-Phosphonooxypyruvate + NADH + H+ (R01513, EC 1.1.1.95). Catalysed by D-3-phosphoglycerate dehydrogenase / 2-oxoglutarate reductase: serA (CPELA_06325).
2. 3-Phosphonooxypyruvate <=> O-Phospho-L-serine. O-Phospho-L-serine + 2-Oxoglutarate <=> 3-Phosphonooxypyruvate + L-Glutamate (R04173, EC 2.6.1.52). Catalysed by phosphoserine aminotransferase: serC (CPELA_07845).
3. O-Phospho-L-serine <=> L-Serine. O-Phospho-L-serine + H2O <=> L-Serine + Orthophosphate (R00582, EC 3.1.3.3). Catalysed by phosphoserine phosphatase: serB1 (CPELA_02460).

## C10-C20 isoprenoid biosynthesis, bacteria (module M00364, complete in this genome)
1. Dimethylallyl diphosphate + Isopentenyl diphosphate <=> Geranyl diphosphate. Dimethylallyl diphosphate + Isopentenyl diphosphate <=> Diphosphate + Geranyl diphosphate (R01658, EC 2.5.1.1). Catalysed by geranylgeranyl diphosphate synthase, type I: CPELA_03735.
2. Geranyl diphosphate + Isopentenyl diphosphate <=> trans,trans-Farnesyl diphosphate. Geranyl diphosphate + Isopentenyl diphosphate <=> Diphosphate + trans,trans-Farnesyl diphosphate (R02003, EC 2.5.1.10). Catalysed by geranylgeranyl diphosphate synthase, type I: CPELA_03735.
3. trans,trans-Farnesyl diphosphate + Isopentenyl diphosphate <=> Geranylgeranyl diphosphate. trans,trans-Farnesyl diphosphate + Isopentenyl diphosphate <=> Diphosphate + Geranylgeranyl diphosphate (R02061, EC 2.5.1.29). Catalysed by geranylgeranyl diphosphate synthase, type I: CPELA_03735.

## Proline biosynthesis, glutamate => proline (module M00015, complete in this genome)
1. L-Glutamate <=> L-Glutamyl 5-phosphate. ATP + L-Glutamate <=> ADP + L-Glutamyl 5-phosphate (R00239, EC 2.7.2.11). Catalysed by glutamate 5-kinase: proB (CPELA_02825).
2. L-Glutamyl 5-phosphate <=> L-Glutamate 5-semialdehyde. L-Glutamate 5-semialdehyde + Orthophosphate + NADP+ <=> L-Glutamyl 5-phosphate + NADPH + H+ (R03313, EC 1.2.1.41). Catalysed by glutamate-5-semialdehyde dehydrogenase: proA (CPELA_02835).
3. L-Glutamate 5-semialdehyde <=> (S)-1-Pyrroline-5-carboxylate. L-Glutamate 5-semialdehyde <=> (S)-1-Pyrroline-5-carboxylate + H2O (R03314). Non-enzymatic.
4. (S)-1-Pyrroline-5-carboxylate <=> L-Proline. L-Proline + NADP+ <=> (S)-1-Pyrroline-5-carboxylate + NADPH + H+ (R01251, EC 1.5.1.2). Catalysed by pyrroline-5-carboxylate reductase: proC (CPELA_09935).

## Propanoyl-CoA metabolism, propanoyl-CoA => succinyl-CoA (module M00741, complete in this genome)
1. Propanoyl-CoA <=> (S)-Methylmalonyl-CoA. ATP + Propanoyl-CoA + HCO3- <=> ADP + Orthophosphate + (S)-Methylmalonyl-CoA (R01859, EC 6.4.1.3). Catalysed by acetyl-CoA/propionyl-CoA/long-chain acyl-CoA carboxylase, biotin carboxylase, biotin carboxyl carrier protein: accC2; propionyl-CoA/long-chain acyl-CoA carboxylase carboxyl transferase subunit: accD3, accD4; acyl-CoA carboxylase epsilon subunit: CPELA_08500.
2. (S)-Methylmalonyl-CoA <=> (R)-Methylmalonyl-CoA. (R)-Methylmalonyl-CoA <=> (S)-Methylmalonyl-CoA (R02765, EC 5.1.99.1). Catalysed by methylmalonyl-CoA/ethylmalonyl-CoA epimerase: CPELA_06535.
3. (R)-Methylmalonyl-CoA <=> Succinyl-CoA (R00833, EC 5.4.99.2). Catalysed by methylmalonyl-CoA mutase: mutA (CPELA_05460), mutB (CPELA_05465).

## Betaine biosynthesis, choline => betaine (module M00555, complete in this genome)
1. Choline <=> Betaine aldehyde. Choline + Acceptor <=> Betaine aldehyde + Reduced acceptor (R01025, EC 1.1.99.1). Catalysed by choline dehydrogenase: betA (CPELA_00820).
2. Betaine aldehyde <=> Betaine. Betaine aldehyde + NAD+ + H2O <=> Betaine + NADH + 2 H+ (R02565, EC 1.2.1.8). Catalysed by betaine-aldehyde dehydrogenase: gbsA (CPELA_00810). Alternatively: Betaine aldehyde + NADP+ + H2O <=> Betaine + NADPH + 2 H+ (R02566, EC 1.2.1.8). Catalysed by betaine-aldehyde dehydrogenase: gbsA.

## Arginine biosynthesis, ornithine => arginine (module M00844, complete in this genome)
1. Carbamoyl phosphate + L-Ornithine <=> L-Citrulline. Carbamoyl phosphate + L-Ornithine <=> Orthophosphate + L-Citrulline (R01398, EC 2.1.3.3). Catalysed by ornithine carbamoyltransferase: argF (CPELA_06025).
2. L-Citrulline + L-Aspartate <=> N-(L-Arginino)succinate. ATP + L-Citrulline + L-Aspartate <=> AMP + Diphosphate + N-(L-Arginino)succinate (R01954, EC 6.3.4.5). Catalysed by argininosuccinate synthase: argG (CPELA_06015).
3. N-(L-Arginino)succinate <=> L-Arginine + Fumarate. N-(L-Arginino)succinate <=> Fumarate + L-Arginine (R01086, EC 4.3.2.1). Catalysed by argininosuccinate lyase: argH (CPELA_06010).

## GDP-Man biosynthesis, Fru-6P => GDP-Man (module M01000, complete in this genome)
1. D-Fructose 6-phosphate <=> D-Mannose 6-phosphate. D-Mannose 6-phosphate <=> D-Fructose 6-phosphate (R00772, EC 5.3.1.8). Catalysed by mannose-6-phosphate isomerase: manA (CPELA_08390).
2. D-Mannose 6-phosphate <=> D-Mannose 1-phosphate (R01818, EC 5.4.2.8). Catalysed by phosphomannomutase: algC (CPELA_08400), pgcA (CPELA_08575).
3. D-Mannose 1-phosphate <=> GDP-mannose. GTP + D-Mannose 1-phosphate <=> Diphosphate + GDP-mannose (R00885, EC 2.7.7.13). Catalysed by mannose-1-phosphate guanylyltransferase: hddC (CPELA_08420).

## Cysteine biosynthesis, serine => cysteine (module M00021, complete in this genome)
1. L-Serine <=> O-Acetyl-L-serine. L-Serine + Acetyl-CoA <=> O-Acetyl-L-serine + CoA (R00586, EC 2.3.1.30). Catalysed by serine O-acetyltransferase: cysE (CPELA_02270).
2. O-Acetyl-L-serine + Hydrogen sulfide <=> L-Cysteine. O-Acetyl-L-serine + Hydrogen sulfide <=> L-Cysteine + Acetate (R00897, EC 2.5.1.47). Catalysed by cysteine synthase: cysK (CPELA_02275).

## Phosphate acetyltransferase-acetate kinase pathway, acetyl-CoA => acetate (module M00579, complete in this genome)
1. Acetyl-CoA <=> Acetyl phosphate. Acetyl-CoA + Orthophosphate <=> CoA + Acetyl phosphate (R00230, EC 2.3.1.8). Catalysed by phosphate acetyltransferase: pta (CPELA_01455).
2. Acetyl phosphate <=> Acetate. ATP + Acetate <=> ADP + Acetyl phosphate (R00315, EC 2.7.2.1). Catalysed by acetate kinase: ackA (CPELA_01460).

## Glycogen degradation, glycogen => glucose-6P (module M00855, complete in this genome)
1. Starch <=> D-Glucose 1-phosphate. Starch + Orthophosphate <=> Amylose + D-Glucose 1-phosphate (R02111, EC 2.4.1.1). Catalysed by glycogen phosphorylase: malP (CPELA_04040); 4-alpha-glucanotransferase: malQ (CPELA_03050); pullulanase: amyX (CPELA_07360).
2. D-Glucose 1-phosphate <=> D-Glucose 6-phosphate (R08639, EC 5.4.2.2). Catalysed by phosphoglucomutase: pgm.

## Cobalamin biosynthesis, aerobic, uroporphyrinogen III => precorrin 2 => cobyrinate a,c-diamide (module M00925, partly present)
1. Uroporphyrinogen III <=> Precorrin 2. 2 S-Adenosyl-L-methionine + Uroporphyrinogen III <=> 2 S-Adenosyl-L-homocysteine + Precorrin 2 (R03194, EC 2.1.1.107). Catalysed by uroporphyrin-III C-methyltransferase: sumT (CPELA_04345); uroporphyrinogen III methyltransferase / synthase: cysG.
2. Precorrin 2 <=> Precorrin 3A. S-Adenosyl-L-methionine + Precorrin 2 <=> S-Adenosyl-L-homocysteine + Precorrin 3A + H+ (R03948, EC 2.1.1.130). Catalysed by precorrin-2 C20-methyltransferase / precorrin-3B C17-methyltransferase: cobJ (CPELA_05630).
3. Precorrin 3A <=> Precorrin 3B. Precorrin 3A + Oxygen + NADH + H+ <=> Precorrin 3B + NAD+ + H2O (R05217, EC 1.14.13.83). Catalysed by precorrin-3B synthase: CPELA_05640.
4. Precorrin 3B <=> Precorrin 4. S-Adenosyl-L-methionine + Precorrin 3B <=> S-Adenosyl-L-homocysteine + Precorrin 4 (R05180, EC 2.1.1.131). Catalysed by precorrin-2 C20-methyltransferase / precorrin-3B C17-methyltransferase: cobJ.
5. Precorrin 4 <=> Precorrin 5. S-Adenosyl-L-methionine + Precorrin 4 <=> S-Adenosyl-L-homocysteine + Precorrin 5 (R05181, EC 2.1.1.133). Catalysed by precorrin-4/cobalt-precorrin-4 C11-methyltransferase: cobM (CPELA_05620).
6. Precorrin 5 <=> Precorrin 6X. Precorrin 6X + Acetate + S-Adenosyl-L-homocysteine <=> Precorrin 5 + S-Adenosyl-L-methionine + H2O (R05219, EC 2.1.1.152). Catalysed by precorrin-6A synthase: cobI (CPELA_07765).
7. Precorrin 6X <=> Precorrin 6Y. Precorrin 6Y + NADP+ <=> Precorrin 6X + NADPH + H+ (R05150, EC 1.3.1.54). Catalysed by precorrin-6A/cobalt-precorrin-6A reductase: cobK (CPELA_05625).
8. Precorrin 6Y <=> Precorrin 8X. 2 S-Adenosyl-L-methionine + Precorrin 6Y <=> 2 S-Adenosyl-L-homocysteine + Precorrin 8X + CO2 (R05149, EC 2.1.1.132). Catalysed by precorrin-6B C5,15-methyltransferase / cobalt-precorrin-6B C5,C15-methyltransferase: cobL (CPELA_05615).
9. Precorrin 8X <=> Hydrogenobyrinate (R05177, EC 5.4.99.61). Catalysed by precorrin-8X/cobalt-precorrin-8 methylmutase: cobH (CPELA_05635).
10. Hydrogenobyrinate <=> Hydrogenobyrinate a,c diamide. Hydrogenobyrinate + 2 L-Glutamine + 2 ATP + 2 H2O <=> Hydrogenobyrinate a,c diamide + 2 Orthophosphate + 2 L-Glutamate + 2 ADP (R05224, EC 6.3.5.9). Catalysed by cobyrinic acid a,c-diamide synthase: cobB1 (CPELA_04335).
11. Hydrogenobyrinate a,c diamide <=> Cob(II)yrinate a,c diamide. Hydrogenobyrinate a,c diamide + Cobalt ion + ATP + H2O <=> Cob(II)yrinate a,c diamide + Orthophosphate + ADP + H+ (R05227, EC 6.6.1.2). Catalysed by cobaltochelatase CobN: cobN (CPELA_05645).

## Heme biosynthesis, plants and bacteria, glutamate => heme (module M00121, partly present)
1. L-Glutamate <=> L-Glutamyl-tRNA(Glu). tRNA(Glu) + L-Glutamate + ATP <=> L-Glutamyl-tRNA(Glu) + Diphosphate + AMP (R05578, EC 6.1.1.17). Catalysed by glutamyl-tRNA synthetase: gltX1 (CPELA_06285), gltX2 (CPELA_10510).
2. L-Glutamyl-tRNA(Glu) <=> (S)-4-Amino-5-oxopentanoate. Reaction R04109 (hemA), as in step 1 of module M00926.
3. (S)-4-Amino-5-oxopentanoate <=> 5-Aminolevulinate. Reaction R02272 (hemL), as in step 2 of module M00926.
4. 5-Aminolevulinate <=> Porphobilinogen. Reaction R00036 (hemB), as in step 3 of module M00926.
5. Porphobilinogen <=> Hydroxymethylbilane. Reaction R00084 (hemC), as in step 4 of module M00926.
6. Hydroxymethylbilane <=> Uroporphyrinogen III. Reaction R03165 (cysG), as in step 5 of module M00926.
7. Uroporphyrinogen III <=> Coproporphyrinogen III. Reaction R03197 (hemE), as in step 6 of module M00926.
8. Coproporphyrinogen III <=> Protoporphyrinogen IX. Reaction R03220 or R06895. No gene is listed for this step.
9. Protoporphyrinogen IX <=> Protoporphyrin. Protoporphyrinogen IX + 3 Oxygen <=> Protoporphyrin + 3 Hydrogen peroxide (R03222, EC 1.3.3.4). Catalysed by protoporphyrinogen/coproporphyrinogen III oxidase: hemY.
10. Protoporphyrin <=> Heme. Protoporphyrin + Fe2+ <=> Heme + 2 H+ (R00310, EC 4.98.1.1). Catalysed by protoporphyrin/coproporphyrin ferrochelatase: hemH.

## Riboflavin biosynthesis, plants and bacteria, GTP => riboflavin/FMN/FAD (module M00125, partly present)
1. GTP <=> 2,5-Diamino-6-(5-phospho-D-ribosylamino)pyrimidin-4(3H)-one. GTP + 4 H2O <=> Formate + 2,5-Diamino-6-(5-phospho-D-ribosylamino)pyrimidin-4(3H)-one + 2 Orthophosphate (R00425, EC 3.5.4.25). Catalysed by 3,4-dihydroxy 2-butanone 4-phosphate synthase / GTP cyclohydrolase II: ribBA (CPELA_05220).
2. 2,5-Diamino-6-(5-phospho-D-ribosylamino)pyrimidin-4(3H)-one <=> 5-Amino-6-(5'-phosphoribosylamino)uracil. 2,5-Diamino-6-(5-phospho-D-ribosylamino)pyrimidin-4(3H)-one + H2O <=> 5-Amino-6-(5'-phosphoribosylamino)uracil + Ammonia (R03459, EC 3.5.4.26). Catalysed by diaminohydroxyphosphoribosylaminopyrimidine deaminase / 5-amino-6-(5-phosphoribosylamino)uracil reductase: ribD (CPELA_05210).
3. 5-Amino-6-(5'-phosphoribosylamino)uracil <=> 5-Amino-6-(5'-phospho-D-ribitylamino)uracil. 5-Amino-6-(5'-phospho-D-ribitylamino)uracil + NADP+ <=> 5-Amino-6-(5'-phosphoribosylamino)uracil + NADPH + H+ (R03458, EC 1.1.1.193). Catalysed by diaminohydroxyphosphoribosylaminopyrimidine deaminase / 5-amino-6-(5-phosphoribosylamino)uracil reductase: ribD.
4. 5-Amino-6-(5'-phospho-D-ribitylamino)uracil <=> 5-Amino-6-(1-D-ribitylamino)uracil. Reaction R07280. No gene is listed for this step.
5. New starting compound: D-Ribulose 5-phosphate <=> L-3,4-Dihydroxybutan-2-one 4-phosphate. D-Ribulose 5-phosphate <=> L-3,4-Dihydroxybutan-2-one 4-phosphate + Formate (R07281, EC 4.1.99.12). Catalysed by 3,4-dihydroxy 2-butanone 4-phosphate synthase / GTP cyclohydrolase II: ribBA.
6. 5-Amino-6-(1-D-ribitylamino)uracil + L-3,4-Dihydroxybutan-2-one 4-phosphate <=> 6,7-Dimethyl-8-(D-ribityl)lumazine. 5-Amino-6-(1-D-ribitylamino)uracil + L-3,4-Dihydroxybutan-2-one 4-phosphate <=> 6,7-Dimethyl-8-(D-ribityl)lumazine + 2 H2O + Orthophosphate (R04457, EC 2.5.1.78). Catalysed by 6,7-dimethyl-8-ribityllumazine synthase: ribH (CPELA_05225).
7. 6,7-Dimethyl-8-(D-ribityl)lumazine <=> Riboflavin. 2 6,7-Dimethyl-8-(D-ribityl)lumazine <=> Riboflavin + 5-Amino-6-(1-D-ribitylamino)uracil (R00066, EC 2.5.1.9). Catalysed by riboflavin synthase: ribE (CPELA_05215).
8. Riboflavin <=> FMN. ATP + Riboflavin <=> ADP + FMN (R00549, EC 2.7.1.26). Catalysed by riboflavin kinase / FMN adenylyltransferase: ribF (CPELA_04525).
9. FMN <=> FAD. ATP + FMN <=> Diphosphate + FAD (R00161, EC 2.7.7.2). Catalysed by riboflavin kinase / FMN adenylyltransferase: ribF.

## Menaquinone biosynthesis, chorismate (+ polyprenyl-PP) => menaquinol (module M00116, partly present)
1. Chorismate <=> Isochorismate (R01717, EC 5.4.4.2). Catalysed by isochorismate synthase: dhbC1 (CPELA_06290), dhbC2 (CPELA_09400).
2. Isochorismate <=> 2-Succinyl-5-enolpyruvyl-6-hydroxy-3-cyclohexene-1-carboxylate. Isochorismate + 2-Oxoglutarate <=> 2-Succinyl-5-enolpyruvyl-6-hydroxy-3-cyclohexene-1-carboxylate + CO2 (R08165, EC 2.2.1.9). Catalysed by 2-succinyl-5-enolpyruvyl-6-hydroxy-3-cyclohexene-1-carboxylate synthase: menD (CPELA_09795).
3. 2-Succinyl-5-enolpyruvyl-6-hydroxy-3-cyclohexene-1-carboxylate <=> (1R,6R)-6-Hydroxy-2-succinylcyclohexa-2,4-diene-1-carboxylate. Reaction R08166. No gene is listed for this step.
4. (1R,6R)-6-Hydroxy-2-succinylcyclohexa-2,4-diene-1-carboxylate <=> 2-Succinylbenzoate. 2-Succinylbenzoate + H2O <=> (1R,6R)-6-Hydroxy-2-succinylcyclohexa-2,4-diene-1-carboxylate (R04031, EC 4.2.1.113). Catalysed by o-succinylbenzoate synthase: ykfB (CPELA_09800).
5. 2-Succinylbenzoate <=> 2-Succinylbenzoyl-CoA. ATP + 2-Succinylbenzoate + CoA <=> AMP + Diphosphate + 2-Succinylbenzoyl-CoA (R04030, EC 6.2.1.26). Catalysed by o-succinylbenzoate---CoA ligase: menE (CPELA_09810).
6. 2-Succinylbenzoyl-CoA <=> 1,4-Dihydroxy-2-naphthoyl-CoA. 2-Succinylbenzoyl-CoA <=> 1,4-Dihydroxy-2-naphthoyl-CoA + H2O (R07263, EC 4.1.3.36). Catalysed by naphthoate synthase: menB (CPELA_09805).
7. 1,4-Dihydroxy-2-naphthoyl-CoA <=> 1,4-Dihydroxy-2-naphthoate. Reaction R07262. No gene is listed for this step.
8. 1,4-Dihydroxy-2-naphthoate + all-trans-Polyprenyl diphosphate <=> Demethylmenaquinol. all-trans-Polyprenyl diphosphate + 1,4-Dihydroxy-2-naphthoate <=> Demethylmenaquinol + Diphosphate + CO2 (R10757, EC 2.5.1.74). Catalysed by 1,4-dihydroxy-2-naphthoate polyprenyltransferase: menA (CPELA_09815).
9. Demethylmenaquinol <=> Menaquinol. Demethylmenaquinol + S-Adenosyl-L-methionine <=> Menaquinol + S-Adenosyl-L-homocysteine (R09736, EC 2.1.1.163). Catalysed by demethylmenaquinone methyltransferase / 2-methoxy-6-polyprenyl-1,4-benzoquinol methylase: ubiE (CPELA_09780).

## De novo pyrimidine biosynthesis, glutamine (+ PRPP) => UMP (module M00051, partly present)
1. L-Glutamine <=> Carbamoyl phosphate. 2 ATP + L-Glutamine + HCO3- + H2O <=> 2 ADP + Orthophosphate + L-Glutamate + Carbamoyl phosphate (R00575, EC 6.3.5.5). Catalysed by carbamoyl-phosphate synthase large subunit: carB (CPELA_05145); carbamoyl-phosphate synthase small subunit: carA2 (CPELA_05140).
2. Carbamoyl phosphate <=> N-Carbamoyl-L-aspartate. Carbamoyl phosphate + L-Aspartate <=> Orthophosphate + N-Carbamoyl-L-aspartate (R01397, EC 2.1.3.2). Catalysed by aspartate carbamoyltransferase catalytic subunit: pyrB (CPELA_05130).
3. N-Carbamoyl-L-aspartate <=> (S)-Dihydroorotate. (S)-Dihydroorotate + H2O <=> N-Carbamoyl-L-aspartate (R01993, EC 3.5.2.3). Catalysed by dihydroorotase: pyrC (CPELA_05135).
4. (S)-Dihydroorotate <=> Orotate. (S)-Dihydroorotate + Quinone <=> Orotate + Hydroquinone (R01868, EC 1.3.5.2). Catalysed by dihydroorotate dehydrogenase: pyrD (CPELA_05490).
5. Orotate + 5-Phospho-alpha-D-ribose 1-diphosphate <=> Orotidine 5'-phosphate. Orotidine 5'-phosphate + Diphosphate <=> Orotate + 5-Phospho-alpha-D-ribose 1-diphosphate (R01870, EC 2.4.2.10). Catalysed by orotate phosphoribosyltransferase: pyrE (CPELA_01345).
6. Orotidine 5'-phosphate <=> UMP. Orotidine 5'-phosphate <=> UMP + CO2 (R00965, EC 4.1.1.23). Catalysed by orotidine-5'-phosphate decarboxylase: CPELA_05150.
